Lipoic acid metabolism in Homo sapiens
Subsystem of Generic genome-scale metabolic model of Homo sapiens (QuantitativeBiology/ai-hackathon-humangem), a genome-scale metabolic model of Homo sapiens. It holds 5 reactions and 11 genes.

reaction | equation | compartment | EC | gene rule | PMID
MAR06397: dihydrolipoamide dehydrogenase (lipoic acid) | H+ + lipoic acid + NADH <=> dihydrolipoate + NAD+ | cytosol | 1.8.1.4 | DLD | -
MAR06404: protein N6-(dihydrolipoyl)lysine:NAD+ oxidoreductase | [protein]-N6-(lipoyl)lysine + H+ + NADH <=> [protein]-N6-(dihydrolipoyl)lysine + NAD+ | mitochondria | 1.8.1.4 | DLD | -
MAR20168: lipoyl transfer from H protein to E2 (LIPT1) | [protein]-N6-(lipoyl)lysine + NH3 => lipoamide + [glycine cleavage system H protein]-L-lysine | mitochondria | 2.3.1.200 | LIPT1 | 29987032
MAR06402: octanoyl-[acp]:protein N6-octanoyltransferase | octanoyl-[ACP] + [glycine cleavage system H protein]-L-lysine => [protein]-N6-(octanoyl)lysine + mitoACP | mitochondria | 2.3.1.181 | NDUFAB1 and GCSH and LIPT2 | 24777537, 28757203
MAR06403: lipoyl synthase | [protein]-N6-(octanoyl)lysine + 3 H+ + NADPH + 2 SAM + 4Fe4S iron-sulfur cluster => [protein]-N6-(dihydrolipoyl)lysine + 2 5-deoxyadenosine + 4 Fe2+ + 2 H2S + 2 methionine + NADP+ | mitochondria | 2.8.1.8 | (LIAS and FDX1 and GCSH and FDXR and ISCA1) or (LIAS and FDX1 and GCSH and FDXR and ISCA2) or (LIAS and FDX1 and GCSH and FDXR and NFU1) | 24777537, 31493409, 36281303, 37453661

Genes: DLD, NDUFAB1, GCSH, LIPT2, LIAS, FDX1, FDXR, ISCA1, ISCA2, NFU1, LIPT1